# Cardiolipin Biosynthesis CL(i-14:0/i-16:0/20:0/22:0) (SMP0569945)

Organism: Bos taurus
Category: Metabolite Pathway / Metabolic
Propagated by homology from SMP0446991

## Summary
Cardiolipin (CL) is an important component of the inner mitochondrial membrane where it constitutes about 20% of the total lipid composition. It is essential for the optimal function of numerous enzymes that are involved in mitochondrial energy metabolism (Wikipedia). Cardiolipin biosynthesis occurs mainly in the mitochondria, but there also exists an alternative synthesis route for CDP-diacylglycerol that takes place in the endoplasmic reticulum. This second route may supplement this pathway. All membrane-localized enzymes are coloured dark green in the image. First, dihydroxyacetone phosphate (or glycerone phosphate) from glycolysis is used by the cytosolic enzyme glycerol-3-phosphate dehydrogenase [NAD(+)] to synthesize sn-glycerol 3-phosphate. Second, the mitochondrial outer membrane enzyme glycerol-3-phosphate acyltransferase esterifies an acyl-group to the sn-1 position of sn-glycerol 3-phosphate to form 1-acyl-sn-glycerol 3-phosphate (lysophosphatidic acid or LPA). Third, the enzyme 1-acyl-sn-glycerol-3-phosphate acyltransferase converts LPA into phosphatidic acid (PA or 1,2-diacyl-sn-glycerol 3-phosphate) by esterifying an acyl-group to the sn-2 position of the glycerol backbone. PA is then transferred to the inner mitochondrial membrane to continue cardiolipin synthesis. Fourth, magnesium-dependent phosphatidate cytidylyltransferase catalyzes the conversion of PA into CDP-diacylglycerol. Fifth, CDP-diacylglycerol--glycerol-3-phosphate 3-phosphatidyltransferase synthesizes phosphatidylglycerophosphate (PGP). Sixth, phosphatidylglycerophosphatase and protein-tyrosine phosphatase dephosphorylates PGP to form phosphatidylglycerol (PG). Last, cardiolipin synthase catalyzes the synthesis of cardiolipin by transferring a phosphatidyl group from a second CDP-diacylglycerol to PG. It requires a divalent metal cation cofactor.

## Proteins
Glycerol-3-phosphate dehydrogenase [NAD(+)], cytoplasmic (GPD1, Q5EA88); Glycerol-3-phosphate dehydrogenase [NAD(+)], cytoplasmic (GPD1, Q2HJE6); Phosphatidate cytidylyltransferase 2 (CDS2, A0JNC1); CDP-diacylglycerol--glycerol-3-phosphate 3-phosphatidyltransferase, mitochondrial (PGS1, Q2KJ28); Glycerol-3-phosphate acyltransferase; 1-Acyl-sn-glycerol-3-phosphate acyltransferase epsilon; Phosphatidylglycerophosphatase and protein-tyrosine phosphatase 1; Cardiolipin synthase

## Genes in the diagram
GPAM, AGPAT4, PTPMT1, CRLS1

## Metabolites
CDP-DG(20:0/22:0); CDP-DG(i-14:0/i-16:0); Coenzyme A; Cytidine monophosphate; Cytidine triphosphate; Dihydroxyacetone phosphate; Glycerol 3-phosphate; Hydrogen Ion; Isohexadecanoyl-CoA; Isotetradecanoyl-CoA; LysoPA(i-14:0/0:0); NAD; NADH; PA(i-14:0/i-16:0); PG(16:0/16:0); PGP(i-14:0/i-16:0); Phosphate; Pyrophosphate; Water

## Reactions among these elements
1. Dihydroxyacetone phosphate + NADH => Glycerol 3-phosphate + NAD; catalyst: Glycerol-3-phosphate dehydrogenase [NAD(+)], cytoplasmic (GPD1)
2. Isotetradecanoyl-CoA + Glycerol 3-phosphate => Coenzyme A + LysoPA(i-14:0/0:0); catalyst: Glycerol-3-phosphate acyltransferase
3. LysoPA(i-14:0/0:0) + Isohexadecanoyl-CoA => PA(i-14:0/i-16:0) + Coenzyme A; catalyst: 1-Acyl-sn-glycerol-3-phosphate acyltransferase epsilon
4. Cytidine triphosphate + PA(i-14:0/i-16:0) => Pyrophosphate + CDP-DG(i-14:0/i-16:0); catalyst: Phosphatidate cytidylyltransferase 2
5. CDP-DG(i-14:0/i-16:0) + Glycerol 3-phosphate => PGP(i-14:0/i-16:0) + Cytidine monophosphate; catalyst: CDP-diacylglycerol--glycerol-3-phosphate 3-phosphatidyltransferase, mitochondrial

## References
PMID 16305752, PMID 16276094, PMID 19393038